Tepidimicrobiaceae_MAG_10__testmultiplegenomes_RAST_fbamodel_SEED_model (TheMEMOLab/SalmonMicrobialGenomeAtlas_SMGA): Pantothenate and CoA biosynthesis
Organism: an organism or community that the file does not name
6 reactions and 3 genes.
The model file names no subsystems; reactions are grouped by the subsystem or pathway that their identifiers have in BiGG, VMH, KEGG or MetaCyc, so a group may be only a fragment of its pathway.

- CTP + L-Cysteine + 4-phosphopantothenate → PPi + CMP + 2 H+ + (R)-4'-Phosphopantothenoyl-L-cysteine in the cytosol_0. 4 Phosphopantothenate L cysteine ligase (EC 6.3.2.5), encoded by Tepidimicrobiaceae_MAG_10__testmultiplegenomes.RAST.CDS.921.
- H+ + (R)-4'-Phosphopantothenoyl-L-cysteine → CO2 + Phosphopantetheine in the cytosol_0. N-[(R)-4'-Phosphopantothenoyl]-L-cysteine carboxy-lyase (EC 4.1.1.36), encoded by Tepidimicrobiaceae_MAG_10__testmultiplegenomes.RAST.CDS.921.
- ATP + Phosphopantetheine → PPi + Dephospho-CoA in the cytosol_0. ATP:pantetheine-4'-phosphate adenylyltransferase (EC 2.7.7.3), encoded by Tepidimicrobiaceae_MAG_10__testmultiplegenomes.RAST.CDS.1545.
- ATP + Dephospho-CoA → ADP + CoA + H+ in the cytosol_0. ATP:dephospho-CoA 3'-phosphotransferase (EC 2.7.1.24), encoded by Tepidimicrobiaceae_MAG_10__testmultiplegenomes.RAST.CDS.1372.
- ATP + L-Cysteine + 4-phosphopantothenate → PPi + AMP + 2 H+ + (R)-4'-Phosphopantothenoyl-L-cysteine in the cytosol_0. 4 Phosphopantothenate L cysteine ligase (EC 6.3.2.5, 6.3.2.51), encoded by Tepidimicrobiaceae_MAG_10__testmultiplegenomes.RAST.CDS.921.
- CoA + apo-ACP → ACP + Adenosine 3-5-bisphosphate in the cytosol_0. CoA:apo-[acyl-carrier-protein] pantetheinephosphotransferase (EC 2.7.8.-, 2.7.8.7), encoded by unknown gene.